Cardiolipin Biosynthesis CL(10:0/a-17:0/18:2(9Z,11Z)/a-21:0) (SMP0601987)

Organism: Rattus norvegicus
Category: Metabolite Pathway / Metabolic
Propagated by homology from SMP0179919

Summary:
Cardiolipin (CL) is an important component of the inner mitochondrial membrane where it constitutes about 20% of the total lipid composition. It is essential for the optimal function of numerous enzymes that are involved in mitochondrial energy metabolism (Wikipedia). Cardiolipin biosynthesis occurs mainly in the mitochondria, but there also exists an alternative synthesis route for CDP-diacylglycerol that takes place in the endoplasmic reticulum. This second route may supplement this pathway. All membrane-localized enzymes are coloured dark green in the image. First, dihydroxyacetone phosphate (or glycerone phosphate) from glycolysis is used by the cytosolic enzyme glycerol-3-phosphate dehydrogenase [NAD(+)] to synthesize sn-glycerol 3-phosphate. Second, the mitochondrial outer membrane enzyme glycerol-3-phosphate acyltransferase esterifies an acyl-group to the sn-1 position of sn-glycerol 3-phosphate to form 1-acyl-sn-glycerol 3-phosphate (lysophosphatidic acid or LPA). Third, the enzyme 1-acyl-sn-glycerol-3-phosphate acyltransferase converts LPA into phosphatidic acid (PA or 1,2-diacyl-sn-glycerol 3-phosphate) by esterifying an acyl-group to the sn-2 position of the glycerol backbone. PA is then transferred to the inner mitochondrial membrane to continue cardiolipin synthesis. Fourth, magnesium-dependent phosphatidate cytidylyltransferase catalyzes the conversion of PA into CDP-diacylglycerol. Fifth, CDP-diacylglycerol--glycerol-3-phosphate 3-phosphatidyltransferase synthesizes phosphatidylglycerophosphate (PGP). Sixth, phosphatidylglycerophosphatase and protein-tyrosine phosphatase dephosphorylates PGP to form phosphatidylglycerol (PG). Last, cardiolipin synthase catalyzes the synthesis of cardiolipin by transferring a phosphatidyl group from a second CDP-diacylglycerol to PG. It requires a divalent metal cation cofactor.

References:
PMID 15057822, PMID 22673903, PMID 15489334, PMID 15632090